filtered-Reactions.tbl (DriesClose/Validation-PaRMMoSaHN): plasmalogen biosynthesis I (aerobic)
Organism: an organism or community that the file does not name
5 reactions and 2 genes.

- ATP + Choline -> H+ + ADP + Phosphocholine in the cytosol. ATP:choline phosphotransferase (EC 2.7.1.32), encoded by KDHFCO_09380. KEGG R01021; MetaNetX MNXR96702.
- CDPcholine + 1,2-Diacyl-sn-glycerol -> H+ + CMP + Lecithin in the cytosol. CDP-choline:1,2-diacyl-sn-glycerol cholinephosphotransferase (EC 2.7.8.2, 2.7.8.16), encoded by KDHFCO_10255. KEGG R01321; MetaNetX MNXR106923.
- CDPcholine + 1-Alkyl-2-acetyl-sn-glycerol <-> H+ + CMP + 2-Acetyl-1-alkyl-sn-glycero-3-phosphocholine in the cytosol. CDP-choline:1-alkyl-2-acetylglycerol cholinephosphotransferase (EC 2.7.8.2, 2.7.8.16), encoded by KDHFCO_10255. KEGG R04321; MetaNetX MNXR108810.
- 1,2-Diacyl-sn-glycerol + CMP-2-trimethylaminoethylphosphonate <-> H+ + CMP + Diacylglyceryl-2-trimethylaminoethylphosphonate in the cytosol. CMP-N-trimethyl-2-aminoethylphosphonate:1,2-diacylglycerol cholinephosphotransferase (EC 2.7.8.2, 2.7.8.16), encoded by KDHFCO_10255. KEGG R04922; MetaNetX MNXR109221.
- CDPcholine + 1-Alkyl-2-acylglycerol <-> H+ + CMP + 1-Radyl-2-acyl-sn-glycero-3-phosphocholine in the cytosol. rxn07266 (EC 2.7.8.2, 2.7.8.16), encoded by KDHFCO_10255. MetaNetX MNXR95531.

Genes: KDHFCO_09380, KDHFCO_10255